One subsystem of Psychrobacter_sp__S18_bc14__testmultiplegenomes_RAST_fbamodel_SEED_model (TheMEMOLab/SalmonMicrobialGenomeAtlas_SMGA), a genome-scale metabolic model of Psychrobacter sp.: 18 reactions and 14 genes.
The model file names no subsystems; reactions are grouped by the subsystem or pathway that their identifiers have in BiGG, VMH, KEGG or MetaCyc, so a group may be only a fragment of its pathway.

1. phosphoenolpyruvate D arabinose 5 phosphate C 1 carboxyvinyltransferase phosphate hydrolysing 2 carboxy 2 oxoethyl forming, EC 2.5.1.55, 4.1.2.16
   H2O + Phosphoenolpyruvate + D-Arabinose5-phosphate => Phosphate + 3-Deoxy-D-manno-octulosonate8-phosphate  (cytosol_0)
   Genes: Psychrobacter_sp._S18_bc14__testmultiplegenomes.RAST.CDS.1474

2. 3-Deoxy-D-manno-octulosonate-8-phosphate 8-phosphohydrolase, EC 3.1.3.45
   H2O + 3-Deoxy-D-manno-octulosonate8-phosphate => Phosphate + KDO  (cytosol_0)
   Genes: Psychrobacter_sp._S18_bc14__testmultiplegenomes.RAST.CDS.409

3. CTP:3-deoxy-D-manno-octulosonate cytidylyltransferase, EC 2.7.7.38
   CTP + KDO => PPi + H+ + CMP-KDO  (cytosol_0)
   Genes: Psychrobacter_sp._S18_bc14__testmultiplegenomes.RAST.CDS.976

4. CMP 3 deoxy D manno oct 2 ulosonate KDO lipid IVA 3 deoxy D manno oct 2 ulosonate transferase, EC 2.4.99.13
   CMP-KDO + KDO-lipid IV(A) <=> CMP + H+ + kdo2-lipid iva  (cytosol_0)
   Genes: Psychrobacter_sp._S18_bc14__testmultiplegenomes.RAST.CDS.1360 or Psychrobacter_sp._S18_bc14__testmultiplegenomes.RAST.CDS.1361

5. Endotoxin Synthesis (lauroyl transferase), EC 2.3.1.-, 2.3.1.241
   kdo2-lipid iva + Dodecanoyl-ACP => Lauroyl-KDO2-lipid IV(A) + ACP  (cytosol_0)
   Genes: Psychrobacter_sp._S18_bc14__testmultiplegenomes.RAST.CDS.3459 or Psychrobacter_sp._S18_bc14__testmultiplegenomes.RAST.CDS.780

6. Endotoxin Synthesis (myristoyl transferase), EC 2.3.1.-
   Myristoyl-ACP + Lauroyl-KDO2-lipid IV(A) => kdo2-lipid a + ACP  (cytosol_0)
   Genes: unknown gene

7. CMP 3 deoxy D manno oct 2 ulosonate lipid IVA 3 deoxy D manno oct 2 ulosonate transferase, EC 2.4.99.12
   CMP-KDO + Lipid IV(A) <=> CMP + H+ + KDO-lipid IV(A)  (cytosol_0)
   Genes: Psychrobacter_sp._S18_bc14__testmultiplegenomes.RAST.CDS.1360 or Psychrobacter_sp._S18_bc14__testmultiplegenomes.RAST.CDS.1361

8. 3 Hydroxytetradecanoly acyl carrier protein UDP N acetyl glucosamine 3 O 3 hydroxytetradecanoyltransferase, EC 2.3.1.129
   UDP-N-acetylglucosamine + H+ + HMA => UDP-3-O-(beta-hydroxymyristoyl)-N-acetylglucosamine + ACP  (cytosol_0)
   Genes: Psychrobacter_sp._S18_bc14__testmultiplegenomes.RAST.CDS.1322 or Psychrobacter_sp._S18_bc14__testmultiplegenomes.RAST.CDS.3158

9. UDP 3 O 3R 3 hydroxymyristoyl N acetylglucosamine amidohydrolase, EC 3.5.1.108
   H2O + UDP-3-O-(beta-hydroxymyristoyl)-N-acetylglucosamine <=> Acetate + UDP-3-O-(beta-hydroxymyristoyl)-D-glucosamine  (cytosol_0)
   Genes: Psychrobacter_sp._S18_bc14__testmultiplegenomes.RAST.CDS.1694

10. 3R 3 hydroxymyristoyl acyl carrier protein UDP 3 O 3R 3 hydroxymyristoyl alpha D glucosamine N acetyltransferase, EC 2.3.1.191
   UDP-3-O-(beta-hydroxymyristoyl)-D-glucosamine + HMA => UDP-2,3-bis(3-hydroxytetradecanoyl)glucosamine + ACP  (cytosol_0)
   Genes: Psychrobacter_sp._S18_bc14__testmultiplegenomes.RAST.CDS.1324

11. UDP 2 3 bis3 hydroxytetradecanoylglucosamine 2 3 bis 3 hydroxytetradecanoyl alpha D glucosaminyl 1 phosphate 2 3 bis3 hydroxytetradecanoyl glucosaminyltransferase, EC 2.4.1.182
   UDP-2,3-bis(3-hydroxytetradecanoyl)glucosamine + Lipid X <=> UDP + Lipid A disaccharide  (cytosol_0)
   Genes: Psychrobacter_sp._S18_bc14__testmultiplegenomes.RAST.CDS.388

12. ATP 2 3 2 3 tetrakis3 hydroxytetradecanoyl D glucosaminyl beta D 1 6 glucosaminyl alpha phosphate 4 O phosphotransferase, EC 2.7.1.130
   ATP + Lipid A disaccharide => ADP + H+ + Lipid IV(A)  (cytosol_0)
   Genes: Psychrobacter_sp._S18_bc14__testmultiplegenomes.RAST.CDS.977

13. UDP 2 3 bis3R 3 hydroxymyristoyl alpha D glucosamine 2 3 bis3R 3 hydroxymyristoyl beta D glucosaminyl 1 phosphate phosphohydrolase, EC 3.6.1.54
   H2O + UDP-2,3-bis(3-hydroxytetradecanoyl)glucosamine => 2 H+ + UMP + Lipid X  (cytosol_0)
   Genes: Psychrobacter_sp._S18_bc14__testmultiplegenomes.RAST.CDS.3479

14. D glycero beta D manno heptose 7 phosphate aldose ketose isomerase, EC 5.3.1.28
   Sedoheptulose7-phosphate => D-Glycero-D-manno-heptose7-phosphate  (cytosol_0)
   Genes: unknown gene

15. ATP D glycero beta D manno heptose 7 phosphate 1 phosphotransferase, EC 2.7.1.167
   ATP + D-Glycero-D-manno-heptose7-phosphate => H+ + ADP + D-Glycero-D-manno-heptose1-7-bisphosphate  (cytosol_0)
   Genes: unknown gene

16. D glycero beta D manno heptose 1 7 bisphosphate 7 phosphohydrolase, EC 3.1.3.82
   H2O + D-Glycero-D-manno-heptose1-7-bisphosphate => Phosphate + D-Glycero-D-manno-heptose1-phosphate  (cytosol_0)
   Genes: unknown gene

17. ATP D glycero beta D manno heptose 1 phosphate adenylyltransferase, EC 2.7.7.70
   ATP + D-Glycero-D-manno-heptose1-phosphate => ADP-D-glycero-D-manno-heptose + PPi  (cytosol_0)
   Genes: unknown gene

18. ADP-D-glycero-D-manno-heptose 6-epimerase, EC 5.1.3.20
   ADP-D-glycero-D-manno-heptose => ADP-L-glycero-D-manno-heptose  (cytosol_0)
   Genes: unknown gene

Genes: Psychrobacter_sp._S18_bc14__testmultiplegenomes.RAST.CDS.977, Psychrobacter_sp._S18_bc14__testmultiplegenomes.RAST.CDS.1474, Psychrobacter_sp._S18_bc14__testmultiplegenomes.RAST.CDS.409, Psychrobacter_sp._S18_bc14__testmultiplegenomes.RAST.CDS.388, Psychrobacter_sp._S18_bc14__testmultiplegenomes.RAST.CDS.1324, Psychrobacter_sp._S18_bc14__testmultiplegenomes.RAST.CDS.1694, Psychrobacter_sp._S18_bc14__testmultiplegenomes.RAST.CDS.976, Psychrobacter_sp._S18_bc14__testmultiplegenomes.RAST.CDS.3459, Psychrobacter_sp._S18_bc14__testmultiplegenomes.RAST.CDS.780, Psychrobacter_sp._S18_bc14__testmultiplegenomes.RAST.CDS.1360, Psychrobacter_sp._S18_bc14__testmultiplegenomes.RAST.CDS.1361, Psychrobacter_sp._S18_bc14__testmultiplegenomes.RAST.CDS.1322, Psychrobacter_sp._S18_bc14__testmultiplegenomes.RAST.CDS.3158, Psychrobacter_sp._S18_bc14__testmultiplegenomes.RAST.CDS.3479

Subsystem: Lipopolysaccharide biosynthesis